One subsystem of BiGGr 562_58452, a genome-scale metabolic model of Escherichia coli (genome 562.58452): 14 reactions and 10 genes.
The model file names no subsystems; reactions are grouped by the subsystem or pathway that their identifiers have in BiGG, VMH, KEGG or MetaCyc, so a group may be only a fragment of its pathway.

1. homoserine O-succinyltransferase, EC 2.3.1.46
   L-homoserine + succinyl-CoA(5-) -> coenzyme A(4-) + O-succinyl-L-homoserinate(1-)  (cytosol)
   Genes: OKBOCJPD_04110

2. L-amino acid N-acyltransferase
   acetyl-CoA(4-) + L-methionine <-> N-acetyl-L-methionine(1-) + coenzyme A(4-) + hydron  (cytosol)
   Genes: OKBOCJPD_02272

3. O-succinylhomoserine lyase (L-cysteine), EC 2.5.1.48
   L-cysteine zwitterion + O-succinyl-L-homoserinate(1-) -> L-cystathionine + hydron + succinate(2-)  (cytosol)
   Genes: OKBOCJPD_04184

4. cystathionine b-lyase, EC 4.4.1.8
   L-cystathionine + H2O -> L-homocysteine zwitterion + ammonium + pyruvate  (cytosol)
   Genes: OKBOCJPD_00707 or OKBOCJPD_02071

5. homocysteine S-methyltransferase, EC 2.1.1, 2.1.1.10
   (S)-S-adenosyl-L-methionine + L-homocysteine zwitterion -> S-adenosyl-L-homocysteine zwitterion + hydron + L-methionine  (cytosol)
   Genes: OKBOCJPD_03412

6. S-adenosylhomocysteine nucleosidase, EC 3.2.2.9
   S-adenosyl-L-homocysteine zwitterion + H2O -> adenine + S-(5-deoxy-D-ribos-5-yl)-L-homocysteine  (cytosol)
   Genes: OKBOCJPD_03567

7. S-ribosylhomocysteine cleavage enzyme, EC 4.4.1.21
   S-(5-deoxy-D-ribos-5-yl)-L-homocysteine -> (S)-4,5-dihydroxypentane-2,3-dione + L-homocysteine zwitterion  (cytosol)
   Genes: OKBOCJPD_01006

8. autoinducer-2 kinase
   ATP(4-) + (S)-4,5-dihydroxypentane-2,3-dione -> ADP(3-) + (2S)-2-hydroxy-3,4-diketopentyl phosphate(2-) + hydron  (cytosol)
   Genes: OKBOCJPD_02206

9. 4,5-dihydroxy-2,3-pentanedione cyclization (spontaneous)
   (S)-4,5-dihydroxypentane-2,3-dione -> (2R,4S)-2-methyl-2,4-dihydroxydihydrofuran-3-one  (cytosol)
   Genes: none (spontaneous)

10. (2R,4S)-2-methyl-2,3,3,4-tetrahydroxytetrahydrofuran synthesis (spontaneous)
   H2O + (2R,4S)-2-methyl-2,4-dihydroxydihydrofuran-3-one -> (2R,4S)-2-methyltetrahydrofuran-2,3,3,4-tetrol  (cytosol)
   Genes: none (spontaneous)

11. Homocysteine Methyltransferase, EC 2.1.1.10
   L-homocysteine zwitterion + S-methyl-L-methionine -> hydron + 2 L-methionine  (cytosol)
   Genes: OKBOCJPD_03412

12. methionine adenosyltransferase, EC 2.5.1.6
   ATP(4-) + H2O + L-methionine -> (S)-S-adenosyl-L-methionine + phosphate + diphosphate(3-)  (cytosol)
   Genes: OKBOCJPD_00753

13. methionine oxidation (spontaneous)
   hydrogen peroxide + L-methionine -> H2O + L-methionine (S)-S-oxide  (cytosol)
   Genes: none (spontaneous)

14. methionine oxidation 2 (spontaneous)
   hydrogen peroxide + L-methionine -> H2O + L-methionine (R)-S-oxide  (cytosol)
   Genes: none (spontaneous)

Subsystem: Methionine Metabolism